One subsystem of 699036.5 (emmamglass/PATHGENN), a genome-scale metabolic model of Clostridioides difficile CF5: 6 reactions and 7 genes.
The model file names no subsystems; reactions are grouped by the subsystem or pathway that their identifiers have in BiGG, VMH, KEGG or MetaCyc, so a group may be only a fragment of its pathway.
Identifiers like cdf:CD630_00210 are KEGG genes, often of other species, which seem to stand in for this genome's matching genes.

1. Pyruvic Carboxylase, EC 6.4.1.1
   H2CO3 + ATP + Pyruvate => Oxaloacetate + ADP + Phosphate + H+  (cytosol)
   Genes: cdf:CD630_00210

2. Fumarate Hydratase, EC 4.2.1.2
   L-Malate <=> H2O + Fumarate  (cytosol)
   Genes: cdf:CD630_10040 or cdf:CD630_10030

3. Complex_II, EC 1.3.5.1
   Succinate + Q <=> QH2 + Fumarate  (cytosol)
   Genes: gfe:Gferi_05280 or abae:CL176_02520

4. Aconitate Hydratase, EC 4.2.1.3, 4.2.1.4
   Citrate <=> H2O + cis-Aconitate  (cytosol)
   Genes: cdf:CD630_08330

5. Aconitate Hydratase, Cytoplasmic, Putative / Citrate Hydro-Lyase/Aconitase, Putative, EC 4.2.1.3
   cis-Aconitate + H2O <=> Isocitrate  (cytosol)
   Genes: cdf:CD630_08330

6. Isocitrate dehydrogenase (NAD+), EC 1.1.1.286, 1.1.1.41
   Isocitrate + NAD => NADH + CO2 + 2-Oxoglutarate  (cytosol)
   Genes: cdf:CD630_08340

Genes: cdf:CD630_00210, cdf:CD630_08340, cdf:CD630_10040, cdf:CD630_10030, gfe:Gferi_05280, abae:CL176_02520, cdf:CD630_08330

Subsystem: Citrate cycle (TCA cycle)